v4.1.2 (Halion1/dFBA-Y.lipo): Transport, ER membrane
Organism: Yarrowia lipolytica
3 reactions.

1. diglyceride transport, cytoplasm-ER membrane
   diglyceride [cytoplasm] <-> diglyceride [endoplasmic reticulum membrane]
   Note: Collapsed lipid metabolism

2. 1-phosphatidyl-1D-myo-inositol transport, cytoplasm-ER membrane
   1-phosphatidyl-1D-myo-inositol [cytoplasm] <-> 1-phosphatidyl-1D-myo-inositol [endoplasmic reticulum membrane]
   Note: Collapsed lipid metabolism

3. linoleoyl-CoA transport, cytoplasm-ER membrane
   linoleoyl-CoA [cytoplasm] <-> linoleoyl-CoA [endoplasmic reticulum membrane]
   Note: Manual curation from iYali4